Pathway: Monobactam biosynthesis - Synechocystis sp. IPPAS B-1465
KEGG pathway syo00261
Organism: Synechocystis sp. IPPAS B-1465 (Prokaryotes > Bacteria > Cyanobacteriota > Synechocystis)
Projected from a reference pathway through KEGG orthologs, so not all of it need apply to this organism.
Class: Metabolism > Biosynthesis of other secondary metabolites

[Reactions]
  L-Aspartate => 4-Phospho-L-aspartate. ATP + L-Aspartate <=> ADP + 4-Phospho-L-aspartate (R00480, EC 2.7.2.4). Catalysed by aspartate kinase: C7I86_15555.
  Sulfate => Adenylyl sulfate. ATP + Sulfate <=> Diphosphate + Adenylyl sulfate (R00529, EC 2.7.7.4). Catalysed by sulfate adenylyltransferase: sat (C7I86_09165).
  Pyruvate + L-Aspartate 4-semialdehyde => (2S,4S)-4-Hydroxy-2,3,4,5-tetrahydrodipicolinate. L-Aspartate 4-semialdehyde + Pyruvate <=> (2S,4S)-4-Hydroxy-2,3,4,5-tetrahydrodipicolinate + H2O (R10147, EC 4.3.3.7). Catalysed by 4-hydroxy-tetrahydrodipicolinate synthase: C7I86_15185.
  (2S,4S)-4-Hydroxy-2,3,4,5-tetrahydrodipicolinate => 2,3,4,5-Tetrahydrodipicolinate. 2,3,4,5-Tetrahydrodipicolinate + NAD+ + H2O <=> (2S,4S)-4-Hydroxy-2,3,4,5-tetrahydrodipicolinate + NADH + H+ (R04198, EC 1.17.1.8). Catalysed by 4-hydroxy-tetrahydrodipicolinate reductase: C7I86_00335.
  (2S,4S)-4-Hydroxy-2,3,4,5-tetrahydrodipicolinate => 2,3,4,5-Tetrahydrodipicolinate. 2,3,4,5-Tetrahydrodipicolinate + NADP+ + H2O <=> (2S,4S)-4-Hydroxy-2,3,4,5-tetrahydrodipicolinate + NADPH + H+ (R04199, EC 1.17.1.8). Catalysed by 4-hydroxy-tetrahydrodipicolinate reductase: C7I86_00335.

[Other genes on the map]
  C7I86_15180: aspartate-semialdehyde dehydrogenase [K00133; EC 1.2.1.11]
